One subsystem of Oscillatoria-nigro-viridis (paromita98/RECONSTRUCTION-OF-GENOME-SCALE-METABOLIC-MODEL), a genome-scale metabolic model of an organism or community that the file does not name: 5 reactions and 2 genes.

1. NADP+ 2'-phosphohydrolase, EC 3.1.3.2
   H2O + NADP -> Phosphate + NAD  (cytosol)
   Genes: NC_019729_1_3651777_3650857 or NC_019729_1_4616596_4614779

2. Riboflavin-5-phosphate phosphohydrolase (acid optimum), EC 3.1.3.2
   H2O + FMN -> Phosphate + Riboflavin  (cytosol)
   Genes: NC_019729_1_3651777_3650857 or NC_019729_1_4616596_4614779

3. Glycerone phosphate phosphohydrolase (alkaline optimum), EC 3.1.3.2
   H2O + Glycerone-phosphate -> Phosphate + Glycerone  (cytosol)
   Genes: NC_019729_1_3651777_3650857 or NC_019729_1_4616596_4614779

4. thiamin monophosphate phosphohydrolase, EC 3.1.3.2
   H2O + Thiamine phosphate -> Phosphate + Thiamin  (cytosol)
   Genes: NC_019729_1_3651777_3650857 or NC_019729_1_4616596_4614779

5. 4-Nitrophenyl phosphate phosphohydrolase, EC 3.1.3.2
   H2O + 4-Nitrophenyl phosphate -> Phosphate + PNP  (cytosol)
   Genes: NC_019729_1_3651777_3650857 or NC_019729_1_4616596_4614779

Genes: NC_019729_1_3651777_3650857, NC_019729_1_4616596_4614779

Subsystem: phosphate acquisition